Urea cycle in Streptococcus pneumoniae 2070531
Subsystem of AGORA2 Streptococcus pneumoniae 2070531, a genome-scale metabolic model of Streptococcus pneumoniae 2070531, version 2.01. It holds 4 reactions and 2 genes.

- L-Glutamate 5-semialdehyde => 1-Pyrroline-5-carboxylate + H2O + H+ in the cytosol. L-Glutamate 5-Semialdehyde Dehydratase (Spontaneous), no gene assigned.
- Carbamoyl phosphate + Ornithine <=> L-citrulline + H+ + phosphate in the cytosol. ornithine carbamoyltransferase (EC 2.1.3.3), encoded by 914142.3.2020_21.peg.
- H+ + Ornithine => CO2 + Putrescine in the cytosol. Ornithine Decarboxylase (EC 4.1.1.17), no gene assigned.
- S-Adenosylmethioninamine + Putrescine => 5-Methylthioadenosine + H+ + Spermidine in the cytosol. Spermidine Synthase (EC 2.5.1.16), encoded by AMCSP14_RS07335.